EMBL GEMs Eubacterium sulci ATCC 35585: Membrane Lipid Metabolism
Organism: Eubacterium sulci ATCC 35585
38 reactions and 12 genes.
The model file names no subsystems; reactions are grouped by the subsystem or pathway that their identifiers have in BiGG, VMH, KEGG or MetaCyc, so a group may be only a fragment of its pathway.

1. Acetyl-CoA acyltransferase (hexadecanoyl-CoA), (r) (ACACT8r)
   3-Oxooctadecanoyl-CoA + CoA <-> Acetyl-CoA + Palmitoyl-CoA (n-C16:0CoA)  (cytosol)

2. Acetyl-CoA C-acetyltransferase (ACACT1r), EC 2.3.1.9
   2 Acetyl-CoA <-> Acetoacetyl-CoA + CoA  (cytosol)
   Genes: WP_034812880.1

3. 3-hydroxyacyl-CoA dehydrogenase (acetoacetyl-CoA) (HACD1), EC 1.1.1.35
   Acetoacetyl-CoA + H+ + NADH <-> (S)-3-Hydroxybutanoyl-CoA + NAD+  (cytosol)
   Genes: WP_034813224.1

4. 3-hydroxyacyl-CoA dehydratase (3-hydroxybutanoyl-CoA) (ECOAH1), EC 4.2.1.55
   (S)-3-Hydroxybutanoyl-CoA <-> Crotonoyl-CoA + H2O  (cytosol)
   Genes: WP_034811356.1

5. Acyl-CoA dehydrogenase (butanoyl-CoA) (ACOAD1f), EC 1.3.99.3
   Butanoyl-CoA + FAD <-> Crotonoyl-CoA + FADH2  (cytosol)
   Genes: WP_081741699.1

6. Acetyl-CoA C-acyltransferase (butanoyl-CoA) (r) (ACACT2r), EC 2.3.1.9
   Acetyl-CoA + Butanoyl-CoA <-> 3-Oxohexanoyl-CoA + CoA  (cytosol)
   Genes: WP_034812880.1

7. 3-hydroxyacyl-CoA dehydrogenase (3-oxohexanoyl-CoA) (HACD2), EC 1.1.1.35
   3-Oxohexanoyl-CoA + H+ + NADH <-> (S)-3-Hydroxyhexanoyl-CoA + NAD+  (cytosol)
   Genes: WP_034813224.1

8. 3-hydroxyacyl-CoA dehydratase (3-hydroxyhexanoyl-CoA) (ECOAH2), EC 4.2.1.74
   (S)-3-Hydroxyhexanoyl-CoA <-> H2O + Trans-Hex-2-enoyl-CoA  (cytosol)
   Genes: WP_034811356.1

9. Acyl-CoA dehydrogenase (hexanoyl-CoA) (ACOAD2f), EC 1.3.99.3
   FAD + Hexanoyl-CoA (n-C6:0CoA) <-> FADH2 + Trans-Hex-2-enoyl-CoA  (cytosol)
   Genes: WP_081741699.1

10. Acetyl-CoA C-acyltransferase (octanoyl-CoA) (r) (ACACT4r), EC 2.3.1.9
   Acetyl-CoA + Octanoyl-CoA (n-C8:0CoA) <-> 3-Oxodecanoyl-CoA + CoA  (cytosol)

11. 3-hydroxyacyl-CoA dehydrogenase (3-oxodecanoyl-CoA) (HACD4), EC 1.1.1.35
   3-Oxodecanoyl-CoA + H+ + NADH <-> (S)-3-Hydroxydecanoyl-CoA + NAD+  (cytosol)
   Genes: WP_034813224.1

12. 3-hydroxyacyl-CoA dehydratase (3-hydroxydecanoyl-CoA) (ECOAH4), EC 4.2.1.74
   (S)-3-Hydroxydecanoyl-CoA <-> Trans-Dec-2-enoyl-CoA + H2O  (cytosol)
   Genes: WP_034811356.1

13. Acyl-CoA dehydrogenase (decanoyl-CoA) (ACOAD4f), EC 1.3.99.3
   Decanoyl-CoA (n-C10:0CoA) + FAD <-> Trans-Dec-2-enoyl-CoA + FADH2  (cytosol)
   Genes: WP_081741699.1

14. Acetyl-CoA carboxylase (ACCOAC), EC 6.4.1.2
   Acetyl-CoA + ATP + Bicarbonate -> ADP + H+ + Malonyl-CoA + Phosphate  (cytosol)
   Genes: (WP_034811057.1 and WP_034811059.1 and WP_034811062.1) or (WP_034811057.1 and WP_034811059.1 and WP_034811062.1 and WP_081741689.1)

15. Malonyl-CoA-ACP transacylase (MCOATA), EC 2.3.1.86
   Acyl carrier protein + Malonyl-CoA <-> CoA + Malonyl-[acyl-carrier protein]  (cytosol)
   Genes: WP_034811066.1 and WP_034812202.1

16. Beta-ketoacyl-ACP synthase (KAS14), EC 2.3.1.86
   Acetyl-ACP + H+ + Malonyl-[acyl-carrier protein] -> Acyl carrier protein + Acetoacetyl-ACP + CO2  (cytosol)
   Genes: WP_034811070.1 or WP_050330146.1

17. Acetyl-CoA ACP transacylase (ACOATA), EC 2.3.1.86
   Acyl carrier protein + Acetyl-CoA <-> Acetyl-ACP + CoA  (cytosol)
   Genes: WP_034811070.1 or WP_050330146.1 or (WP_034812202.1 and WP_050330146.1)

18. Beta-ketoacyl-ACP synthase (2) (KAS15), EC 2.3.1.180
   Acetyl-CoA + H+ + Malonyl-[acyl-carrier protein] -> Acetoacetyl-ACP + CO2 + CoA  (cytosol)
   Genes: WP_034811070.1 or WP_050330146.1

19. Malonyl-ACP decarboxylase (MACPD), EC 4.1.1.87
   H+ + Malonyl-[acyl-carrier protein] -> Acetyl-ACP + CO2  (cytosol)
   Genes: WP_034811070.1 or WP_050330146.1

20. Acyl-CoA dehydrogenase (hexadecanoyl-CoA) (ACOAD7f), EC 1.3.99.3
   FAD + Palmitoyl-CoA (n-C16:0CoA) <-> FADH2 + Trans-Hexadec-2-enoyl-CoA  (cytosol)
   Genes: WP_081741699.1

21. 3-cis-2-trans-enoyl-CoA isomerase (CTECOAI7), EC 5.3.3.8
   Hexadecenoyl-CoA (n-C16:1CoA) <-> Trans-Hexadec-2-enoyl-CoA  (cytosol)
   Genes: WP_034811356.1

22. 3-hydroxyacyl-CoA dehydratase (3-hydroxyhexadecanoyl-CoA) (ECOAH7), EC 4.2.1.74
   (S)-3-Hydroxyhexadecanoyl-CoA <-> H2O + Trans-Hexadec-2-enoyl-CoA  (cytosol)
   Genes: WP_034811356.1

23. Acyl-CoA dehydrogenase (octanoyl-CoA) (ACOAD3f), EC 1.3.99.3
   FAD + Octanoyl-CoA (n-C8:0CoA) <-> FADH2 + Trans-Oct-2-enoyl-CoA  (cytosol)
   Genes: WP_081741699.1

24. 3-hydroxyacyl-CoA dehydratase (3-hydroxyoctanoyl-CoA) (ECOAH3), EC 4.2.1.74
   (S)-3-Hydroxyoctanoyl-CoA <-> H2O + Trans-Oct-2-enoyl-CoA  (cytosol)
   Genes: WP_034811356.1

25. Acyl-CoA dehydrogenase (dodecanoyl-CoA) (ACOAD5f), EC 1.3.99.3
   Dodecanoyl-CoA (n-C12:0CoA) + FAD -> Trans-Dodec-2-enoyl-CoA + FADH2  (cytosol)
   Genes: WP_081741699.1

26. 3-hydroxyacyl-CoA dehydratase (3-hydroxydodecanoyl-CoA) (ECOAH5), EC 4.2.1.74
   (S)-3-Hydroxydodecanoyl-CoA <-> Trans-Dodec-2-enoyl-CoA + H2O  (cytosol)
   Genes: WP_034811356.1

27. Acyl-CoA dehydrogenase (tetradecanoyl-CoA) (ACOAD6f), EC 1.3.99.3
   FAD + Tetradecanoyl-CoA (n-C14:0CoA) <-> FADH2 + Trans-Tetradec-2-enoyl-CoA  (cytosol)
   Genes: WP_081741699.1

28. 3-cis-2-trans-enoyl-CoA isomerase (CTECOAI6), EC 5.3.3.8
   Tetradecenoyl-CoA (n-C14:1CoA) <-> Trans-Tetradec-2-enoyl-CoA  (cytosol)
   Genes: WP_034811356.1

29. 3-hydroxyacyl-CoA dehydratase (3-hydroxytetradecanoyl-CoA) (ECOAH6), EC 4.2.1.74
   (S)-3-Hydroxytetradecanoyl-CoA <-> H2O + Trans-Tetradec-2-enoyl-CoA  (cytosol)
   Genes: WP_034811356.1

30. Acyl-CoA dehydrogenase (octadecanoyl-CoA) (ACOAD8f)
   FAD + Stearoyl-CoA (n-C18:0CoA) <-> FADH2 + Trans-Octadec-2-enoyl-CoA  (cytosol)
   Genes: WP_081741699.1

31. 3-cis-2-trans-enoyl-CoA isomerase (CTECOAI8), EC 5.3.3.8
   Octadecenoyl-CoA (n-C18:1CoA) <-> Trans-Octadec-2-enoyl-CoA  (cytosol)
   Genes: WP_034811356.1

32. 3-hydroxyacyl-CoA dehydratase (3-hydroxyoctadecanoyl-CoA) (ECOAH8), EC 4.2.1.134
   (S)-3-Hydroxyoctadecanoyl-CoA <-> H2O + Trans-Octadec-2-enoyl-CoA  (cytosol)
   Genes: WP_034811356.1

33. 3-hydroxyacyl-CoA dehydrogenase (3-oxododecanoyl-CoA) (HACD5), EC 1.1.1.35
   3-Oxododecanoyl-CoA + H+ + NADH <-> (S)-3-Hydroxydodecanoyl-CoA + NAD+  (cytosol)
   Genes: WP_034813224.1

34. 3-hydroxyacyl-CoA dehydrogenase (3-oxotetradecanoyl-CoA) (HACD6), EC 1.1.1.35
   3-Oxotetradecanoyl-CoA + H+ + NADH <-> (S)-3-Hydroxytetradecanoyl-CoA + NAD+  (cytosol)
   Genes: WP_034813224.1

35. 3-hydroxyacyl-CoA dehydrogenase (3-oxohexadecanoyl-CoA) (HACD7), EC 1.1.1.35
   3-Oxohexadecanoyl-CoA + H+ + NADH <-> (S)-3-Hydroxyhexadecanoyl-CoA + NAD+  (cytosol)
   Genes: WP_034813224.1

36. 3-hydroxyacyl-CoA dehydrogenase (3-oxooctadecanoyl-CoA), peroxisomal (HACD8), EC 1.1.1.35
   3-Oxooctadecanoyl-CoA + H+ + NADH <-> (S)-3-Hydroxyoctadecanoyl-CoA + NAD+  (cytosol)
   Genes: WP_034813224.1

37. 3-hydroxyacyl-CoA dehydrogenase (3-oxooctanoyl-CoA) (HACD3), EC 1.1.1.35
   3-Oxooctanoyl-CoA + H+ + NADH <-> (S)-3-Hydroxyoctanoyl-CoA + NAD+  (cytosol)
   Genes: WP_034813224.1

38. 3-hydroxyacyl-CoA dehydrogenase (3-oxooctanoyl-CoA) (HACD3i), EC 1.1.1.35
   (S)-3-Hydroxyoctanoyl-CoA + NAD+ -> 3-Oxooctanoyl-CoA + H+ + NADH  (cytosol)